beta-Alanine metabolism - Geothrix sp. L227-G1
KEGG pathway get00410
Organism: Geothrix sp. L227-G1 (Prokaryotes > Bacteria > Acidobacteriota > Geothrix)
Projected from a reference pathway through KEGG orthologs, so not all of it need apply to this organism.
Only part of this genome's gene assignments is listed here.
Class: Metabolism > Metabolism of other amino acids

Reactions
* beta-Alanine => Pantothenate. ATP + (R)-Pantoate + beta-Alanine <=> AMP + Diphosphate + Pantothenate (R02473, EC 6.3.2.1). Catalysed by pantoate--beta-alanine ligase: panC (QOZ81_002919).
* 3-Aminopropanal => beta-Alanine. 3-Aminopropanal + NAD+ + H2O <=> beta-Alanine + NADH + H+ (R00904, EC 1.2.1.3). Catalysed by aldehyde dehydrogenase (NAD+): QOZ81_001666.
* 4-Aminobutyraldehyde => 4-Aminobutanoate. 4-Aminobutyraldehyde + NAD+ + H2O <=> 4-Aminobutanoate + NADH + H+ (R02549, EC 1.2.1.3). Catalysed by aldehyde dehydrogenase (NAD+): QOZ81_001666.
